Methylocystis (asaldivar93/cobra): genome-scale metabolic model of an organism or community that the file does not name
File Meis.xml in the GitHub repository asaldivar93/cobra.

The model has 1321 reactions, 1211 metabolites and 2932 genes. Metabolites by compartment: cytosol 1083, extracellular 77, periplasm 47, intramembrane 4.
The model file names no subsystems; reactions are grouped by the subsystem or pathway that their identifiers have in BiGG, VMH, KEGG or MetaCyc, so a group may be only a fragment of its pathway.

Subsystems (reactions, genes):
- Reactions with no subsystem: 1130, 2665
- Transport: 105, 275
- Exchange and demand reactions: 86, 0

Biomass reaction _BIOMASS: 0.73224 Amino_Acids + 0.73224 FAME + 0.73224 Phospholipids + 0.73224 Intracellular_Metabolites + 0.73224 Cofactors + 0.73224 Peptidoglycan + 0.73224 RNA + 0.73224 DNA + 0.73224 Ectoine + 0.73224 Carbohydrates + 0.0063 ATP + 0.0063 H2O + 0.001 Nicotinamide adenine dinucleotide phosphate - reduced + 0.002 Nicotinamide adenine dinucleotide - reduced => biomass + 0.0063 ADP + 0.0063 Phosphate + 0.00772769 PROTON + 0.001 Nicotinamide adenine dinucleotide phosphate + 0.002 Nicotinamide adenine dinucleotide